One subsystem of DP (cumbof/muODE), a genome-scale metabolic model of an organism or community that the file does not name: 3 reactions and 3 genes.

- ATP + CoA + Succinylbenzoate → PPi + H+ + AMP + Succinylbenzoyl-CoA in the cytosol. O-Succinylbenzoate:CoA ligase (AMP-forming) (EC 6.2.1.26), encoded by DS996354_1_40 or DS996359_1_150.
- H+ + 2-Oxoglutarate + Isochorismate → CO2 + Pyruvate + SHCHC in the cytosol. menaquinone biosynthesis protein-related (EC 2.2.1.9), no gene assigned.
- H+ + 2-Oxoglutarate + Isochorismate → CO2 + 2-Succinyl-5-enolpyruvyl-6-hydroxy-3-cyclohexene-1-carboxylate in the cytosol. 2-succinyl-5-enolpyruvyl-6-hydroxy-3-cyclohexene-1-carboxylate synthase (EC 2.2.1.9), encoded by DS996357_1_64.

Genes: DS996354_1_40, DS996359_1_150, DS996357_1_64

Subsystem: 2-carboxy-1,4-naphthoquinol biosynthesis